One subsystem of AGORA2 Escherichia coli PA40, a genome-scale metabolic model of Escherichia coli PA40, version 2.01: 25 reactions and 19 genes.

- 5-Dehydro-D-gluconate + H+ + NADPH ⇌ D-gluconate + NADP+ in the cytosol. 5-dehydro-D-gluconate reductase (EC 1.1.1.69), no gene assigned.
- ATP + D-gluconate → 6-Phospho-D-gluconate + ADP + H+ in the cytosol. gluconokinase (EC 2.7.1.12), encoded by BE99_RS04575.
- 6-Phospho-D-gluconate → 2-Dehydro-3-deoxy-D-gluconate 6-phosphate + H2O in the cytosol. 6-phosphogluconate dehydratase (EC 4.2.1.12), encoded by 1005508.3.2804_2.peg.
- 2-Dehydro-3-deoxy-D-gluconate 6-phosphate → Glyceraldehyde 3-phosphate + Pyruvate in the cytosol. 2-dehydro-3-deoxy-phosphogluconate aldolase (EC 4.1.2.14), no gene assigned.
- 2-deoxy-D-ribose 5-phosphate(2-) ⇌ Acetaldehyde + Glyceraldehyde 3-phosphate in the cytosol. 2-Deoxy-D-ribose-5-phosphate acetaldehyde-lyase (EC 4.1.2.4), encoded by BE99_RS24325.
- Glyceraldehyde 3-phosphate + Sedoheptulose 7-phosphate ⇌ D-Erythrose 4-phosphate + D-Fructose 6-phosphate in the cytosol. Transaldolase (EC 2.2.1.2), encoded by 1005508.3.208_41.peg or 1005508.3.3639_41.peg.
- Sedoheptulose 1,7-bisphosphate ⇌ Dihydroxyacetone phosphate + D-Erythrose 4-phosphate in the cytosol. Sedoheptulose 1,7-bisphosphate D-glyceraldehyde-3-phosphate-lyase (EC 4.1.2.13), encoded by BE99_RS06925 or BE99_RS11215.
- D-Erythrose 4-phosphate + D-xylulose 5-phosphate(2-) ⇌ D-Fructose 6-phosphate + Glyceraldehyde 3-phosphate in the cytosol. Transketolase (EC 2.2.1.1), encoded by 1005508.3.3640_42.peg or 1005508.3.4152_42.peg.
- alpha-D-Ribose 5-phosphate + D-xylulose 5-phosphate(2-) ⇌ Glyceraldehyde 3-phosphate + Sedoheptulose 7-phosphate in the cytosol. Transketolase (EC 2.2.1.1), encoded by 1005508.3.3640_42.peg or 1005508.3.4152_42.peg.
- ATP + Sedoheptulose 7-phosphate → ADP + H+ + Sedoheptulose 1,7-bisphosphate in the cytosol. ATPSedoheptulose 7-phosphate 1-phosphotransferase (EC 2.7.1.11), encoded by BE99_RS01880.
- 6-Phospho-D-gluconate + NADP+ → CO2 + NADPH + D-ribulose 5-phosphate(2-) in the cytosol. Phosphogluconate Dehydrogenase (EC 1.1.1.351, 1.1.1.44), encoded by 1005508.3.3115_18.peg.
- D-ribulose 5-phosphate(2-) ⇌ D-xylulose 5-phosphate(2-) in the cytosol. Ribulose 5-Phosphate 3-Epimerase (EC 5.1.3.1), encoded by BE99_RS04840.
- alpha-D-Ribose 5-phosphate ⇌ D-ribulose 5-phosphate(2-) in the cytosol. Ribose-5-Phosphate Isomerase (EC 5.3.1.6), no gene assigned.
- ATP + 2-deoxy-D-ribose → 2-deoxy-D-ribose 5-phosphate(2-) + ADP + H+ in the cytosol. Deoxyribokinase (EC 2.7.1.15), encoded by BE99_RS02690.
- 2-Deoxy-D-ribose 1-phosphate ⇌ 2-deoxy-D-ribose 5-phosphate(2-) in the cytosol. 2-Deoxy-D-Ribose 1-Phosphate 1, 5-Phosphomutase Ec:5.4.2.7, encoded by BE99_RS24315.
- D-Glucose 6-phosphate + NADP+ → 6-phospho-D-glucono-1,5-lactone + H+ + NADPH in the cytosol. glucose 6-phosphate dehydrogenase, encoded by BE99_RS12840.
- 6-phospho-D-glucono-1,5-lactone + H2O → 6-Phospho-D-gluconate + H+ in the cytosol. 6-Phosphogluconolactonase (EC 3.1.1.31), encoded by 1005508.3.1055_32.peg.
- D-glucose [periplasm] + H2O [periplasm] + Ubiquinone-8 [cytosol] → D-gluconate [periplasm] + H+ [periplasm] + Ubiquinol-8 [cytosol]. Glucose dehydrogenase (ubiquinone-8 as acceptor), periplasmatic, no gene assigned.
- 5-Dehydro-D-gluconate + H+ + NADH ⇌ L-Idonate + NAD+ in the cytosol. L-idonate 5-dehydrogenase (EC 1.1.1.264), no gene assigned.
- alpha-D-Ribose 1-phosphate ⇌ alpha-D-Ribose 5-phosphate in the cytosol. Phosphopentomutase (EC 5.4.2.-, 5.4.2.2, 5.4.2.7), encoded by BE99_RS24315.
- ATP + alpha-D-Ribose 5-phosphate ⇌ AMP + H+ + 5-Phospho-alpha-D-ribose 1-diphosphate in the cytosol. Phosphoribosylpyrophosphate Synthetase (EC 2.7.6.1), encoded by BE99_RS16325.
- ATP + D-ribose → ADP + H+ + alpha-D-Ribose 5-phosphate in the cytosol. Ribokinase (EC 2.7.1.15), encoded by BE99_RS02690.
- ATP + D-ribulose → ADP + H+ + D-ribulose 5-phosphate(2-) in the cytosol. D-Ribulokinase (EC 2.7.1.47), encoded by BE99_RS23920.
- ATP + L-Ribulose → ADP + H+ + L-Ribulose 5-phosphate in the cytosol. L-ribulokinase (L-ribulose) (EC 2.7.1.16), encoded by BE99_RS23920.
- ATP + D-xylulose → ADP + H+ + D-xylulose 5-phosphate(2-) in the cytosol. Xylulokinase (EC 2.7.1.17), encoded by BE99_RS03770.

Subsystem: Pentose phosphate pathway